Degradation of flavonoids - Alteromonas australica DE170
KEGG pathway aaus00946
Organism: Alteromonas australica DE170 (Prokaryotes > Bacteria > other Gammaproteobacteria > Alteromonas)
Genes are placed on KEGG's reference pathway by orthology. The organism may not use every step.
Class: Metabolism > Biosynthesis of other secondary metabolites

Reactions:
* Daidzin => Daidzein. Daidzin + H2O <=> Daidzein + beta-D-Glucose (R13051, EC 3.2.1.21). Catalysed by beta-glucosidase: EP12_18460.
* Genistin => Genistein. Genistin + H2O <=> Genistein + beta-D-Glucose (R13052, EC 3.2.1.21). Catalysed by beta-glucosidase: EP12_18460.
* Isoquercitrin => Quercetin. Isoquercitrin + H2O <=> Quercetin + beta-D-Glucose (R13065, EC 3.2.1.21). Catalysed by beta-glucosidase: EP12_18460.
* Naringenin 7-O-beta-D-glucoside => Naringenin. Naringenin 7-O-beta-D-glucoside + H2O <=> Naringenin + beta-D-Glucose (R13081, EC 3.2.1.21). Catalysed by beta-glucosidase: EP12_18460.
